One subsystem of newmethylococcus (xinlia/BuildGEM), a genome-scale metabolic model of an organism or community that the file does not name: 9 reactions and 24 genes.

1. D-Ribulose 1,5-bisphosphate oxygenase, EC 4.1.1.39
   Oxygen + D-Ribulose 1,5-bisphosphate => Phosphoglycolic acid + 3-Phosphoglycerate  (cytoplasm)
   Genes: MCA2743 and MCA2744

2. 2-Phosphoglycolate phosphohydrolase, EC 3.1.3.18
   water + Phosphoglycolic acid => Phosphoric acid + Hydroxyacetic acid  (cytoplasm)
   Genes: MCA2583

3. glycolate:oxygen 2-oxidoreductase, EC 1.1.3.15
   Oxygen + Hydroxyacetic acid => Hydrogen peroxide + Glyoxylic acid  (cytoplasm)
   Genes: MCA1500 and MCA1501 and (MCA1748 or MCA1499)

4. L-erythro-3-methylmalyl-CoA glyoxylate-lyase (propanoyl-CoA-forming), EC 4.1.3.24
   Glyoxylic acid + Propionyl coenzyme A <=> (2R,3S)-2-Methyl-3-carboxy-3-hydroxypropanoyl-CoA  (cytoplasm)
   Genes: MCA1739

5. L-malyl-CoA glyoxylate-lyase (acetyl-CoA-forming), EC 4.1.3.24
   (3S)-3-Carboxy-3-hydroxypropionyl-CoA <=> Acetyl coenzyme A + Glyoxylic acid  (cytoplasm)
   Genes: MCA1739

6. 4-hydroxy-2-oxoglutarate glyoxylate-lyase (pyruvate-forming), EC 4.1.3.16
   4-Hydroxy-2-oxoglutaric acid <=> pyruvic acid + Glyoxylic acid  (cytoplasm)
   Genes: MCA0038

7. (S)-malate:CoA ligase (ADP-forming), EC 6.2.1.9
   ATP + Coenzyme A + Malic acid => Adenosine 5'-diphosphate + Phosphoric acid + (3S)-3-Carboxy-3-hydroxypropionyl-CoA  (cytoplasm)
   Genes: MCA1740 and MCA1741

8. glycine synthase;, EC 1.4.4.2, 1.8.1.4, 2.1.2.10
   Nicotinamide adenine dinucleotide + Glycine + Tetrahydrofolate <=> Hydron + Carbon dioxide + Reduced nicotinamide adenine dinucleotide + Ammonia + 5,10-Methylenetetrahydrofolate  (cytoplasm)
   Genes: MCA0350 and MCA0348 and MCA0349 and MCA0351 and MCA3002

9. formate:NAD+ oxidoreductase, EC 1.2.1.2
   Nicotinamide adenine dinucleotide + Formic acid <=> Hydron + Carbon dioxide + Reduced nicotinamide adenine dinucleotide  (cytoplasm)
   Genes: (MCA1209 or MCA1392) and (MCA1393 or MCA1208) and (MCA2576 or MCA1391 or MCA1210) and MCA1389

Genes: MCA2743, MCA2744, MCA2583, MCA1740, MCA1741, MCA0350, MCA0348, MCA0349, MCA0351, MCA3002, MCA1739, MCA1209, MCA1392, MCA1393, MCA1208, MCA2576, MCA1391, MCA1210, MCA1389, MCA1500, MCA1501, MCA1748, MCA1499, MCA0038

Subsystem: Glyoxylate and dicarboxylate metabolism